One subsystem of Listeria innocua Clip11262 SEED model (ModelSEED/ProjectNotebooks), a genome-scale metabolic model of Listeria innocua Clip11262: 8 reactions and 10 genes.

1. beta-D-Glucose 6-phosphate ketol-isomerase, EC 5.3.1.9
   beta-D-Glucose 6-phosphate ⇌ D-fructose-6-phosphate  (cytosol)
   Genes: peg.2449

2. D-Glucose-6-phosphate ketol-isomerase, EC 5.3.1.9
   D-glucose-6-phosphate ⇌ D-fructose-6-phosphate  (cytosol)
   Genes: peg.2449

3. L-Glutamine:D-fructose-6-phosphate aminotransferase (hexose, EC 2.6.1.16
   L-Glutamine + D-fructose-6-phosphate ⇌ L-Glutamate + D-Glucosamine phosphate  (cytosol)
   Genes: peg.730

4. D-Glucosamine-6-phosphate ketol-isomerase(deaminating), EC 3.5.99.6
   H2O + D-Glucosamine phosphate → NH3 + D-fructose-6-phosphate  (cytosol)
   Genes: (peg.2435) or (peg.2850) or (peg.870) or (peg.946)

5. D-Glucose-6-phosphate:NADP+ 1-oxoreductase, EC 1.1.1.49
   NADP + D-glucose-6-phosphate ⇌ NADPH + H+ + 6-phospho-D-glucono-1-5-lactone  (cytosol)
   Genes: peg.2072

6. 6-Phospho-D-glucono-1,5-lactone lactonohydrolase, EC 3.1.1.31
   H2O + 6-phospho-D-glucono-1-5-lactone ⇌ H+ + 6-Phospho-D-gluconate  (cytosol)
   Genes: peg.563

7. 6-Phospho-D-gluconate:NADP+ 2-oxidoreductase (decarboxylating), EC 1.1.1.44
   NADP + 6-Phospho-D-gluconate → NADPH + CO2 + D-Ribulose5-phosphate  (cytosol)
   Genes: peg.1402

8. D-Fructose-1,6-bisphosphate D-glyceraldehyde-3-phosphate-lyase, EC 4.1.2.13
   D-fructose-1,6-bisphosphate ⇌ Glycerone-phosphate + Glyceraldehyde3-phosphate  (cytosol)
   Genes: peg.2683

Subsystem: Formaldehyde assimilation: Ribulose monophosphate pathway